One subsystem of Citrobacter_youngae_Metacyc (JunGeng/Microbiota-D3), a genome-scale metabolic model of Citrobacter youngae: 6 reactions and 7 genes.

1. carbonic anhydrase;carbonate dehydratase;beta-carbonic anhydrase, EC 4.2.1.1
   hydrogencarbonate + H+ <-> CO2 + H2O  (system)
   Genes: QRZ63_RS16900 [WP_005122990.1]
   Evidence: PMID 2433278

2. acrylyl-CoA reductase, EC 1.3.1.84
   acryloyl-CoA + NADPH + H+ -> NADP+ + propanoyl-CoA  (system)
   Genes: WP_124022051.1

3. malonic semialdehyde reductase;malonate semialdehyde reductase;3-hydroxypropionate:NADP+ oxidoreductase, EC 1.1.1.298
   3-oxopropanoate + NADPH + H+ -> 3-hydroxypropanoate + NADP+  (system)
   Genes: WP_048211705.1

4. methylmalonyl-CoA mutase, EC 5.4.99.2
   (R)-methylmalonyl-CoA <-> succinyl-CoA  (system)
   Genes: WP_124020898.1

5. acetyl-CoA carboxyltransferase;acetyl-CoA carboxylase;acetyl-CoA carboxytransferase;acetyl/propionyl-coa carboxylase alpha chain;Biotin carboxylase;acetyl CoA carboxytransferase, EC 2.1.3.15
   acetyl-CoA + a [BCCP dimer]-N6-carboxybiotinyl-L-lysine -> malonyl-CoA + a [BCCP dimer]-N6-biotinyl-L-lysine  (system)
   Genes: accA [WP_061067282.1] or WP_115601722.1

6. biotin carboxylase;Biotin carboxylase, EC 6.3.4.14
   ATP + hydrogencarbonate + a [BCCP dimer]-N6-biotinyl-L-lysine -> ADP + H+ + phosphate + a [BCCP dimer]-N6-carboxybiotinyl-L-lysine  (system)
   Genes: accC [WP_003025213.1]

Genes: QRZ63_RS16900, WP_124022051.1, WP_048211705.1, accA, WP_115601722.1, accC, WP_124020898.1

Subsystem: 3-hydroxypropanoate cycle